model_aferrooxidans_tese (ruirnunes/MicrobialCommunity): Carbon metabolism
Organism: an organism or community that the file does not name
70 reactions and 86 genes.

- 2-Phospho-D-glycerate <-> Phosphoenolpyruvate + H2O in the cytoplasmic. 2-Phospho-D-glycerate <=> Phosphoenolpyruvate + H2O (EC 4.2.1.11), encoded by Afer_1589.
- Phosphoenolpyruvate + CO2 + H2O -> Orthophosphate + Oxaloacetate in the cytoplasmic. H2O + CO2 + Phosphoenolpyruvate => Orthophosphate + Oxaloacetate (EC 4.1.1.31), encoded by Afer_0101.
- Oxaloacetate + H2O + Acetyl-CoA -> CoA + Citrate in the cytoplasmic. Acetyl-CoA + H2O + Oxaloacetate => Citrate + CoA (EC 2.3.3.3, 2.3.3.1), encoded by Afer_1835.
- Citrate <-> Isocitrate in the cytoplasmic. Citrate <=> Isocitrate (EC 4.2.1.3), encoded by Afer_1408.
- NADP+ + Isocitrate <-> NADPH + CO2 + 2-Oxoglutarate + H+ in the cytoplasmic. Isocitrate + NADP+ <=> 2-Oxoglutarate + CO2 + NADPH + H+ (EC 1.1.1.42), encoded by Afer_1881.
- Glycine + 2-Oxoglutarate <-> Glyoxylate + L-Glutamate in the cytoplasmic. Glycine + 2-Oxoglutarate <=> Glyoxylate + L-Glutamate (EC 2.6.1.44, 2.6.1.4), no gene assigned.
- O-Phospho-L-serine + 2-Oxoglutarate <-> 3-Phosphonooxypyruvate + L-Glutamate in the cytoplasmic. O-Phospho-L-serine + 2-Oxoglutarate <=> 3-Phosphonooxypyruvate + L-Glutamate (EC 2.6.1.52), encoded by Afer_1532.
- NAD+ + 3-Phospho-D-glycerate <-> 3-Phosphonooxypyruvate + NADH + H+ in the cytoplasmic. 3-Phospho-D-glycerate + NAD+ <=> 3-Phosphonooxypyruvate + NADH + H+ (EC 1.1.1.95), encoded by Afer_1530.
- NADP+ + L-Glutamate + H2O <-> NADPH + Ammonia + 2-Oxoglutarate + H+ in the cytoplasmic. L-Glutamate + NADP+ + H2O <=> 2-Oxoglutarate + Ammonia + NADPH + H+ (EC 1.4.1.4, 1.4.1.3, 1.4.1.13), encoded by Afer_1987 or Afer_1450.
- CoA + NAD+ + 2-Oxoglutarate -> Succinyl-CoA + CO2 + NADH + H+ in the cytoplasmic. 2-Oxoglutarate + CoA + NAD+ => Succinyl-CoA + CO2 + NADH + H+ (EC 1.2.4.2, 2.3.1.61, 1.8.1.4), encoded by Afer_0293 or Afer_1732 or Afer_0826 or Afer_0718 or Afer_0717.
- (R)-Methylmalonyl-CoA <-> Succinyl-CoA in the cytoplasmic. (R)-Methylmalonyl-CoA <=> Succinyl-CoA (EC 5.4.99.2), encoded by Afer_0726 or Afer_0223 or (Afer_0223 and Afer_1791) or Afer_1791 or (Afer_0726 and Afer_0223).
- Succinate + CoA + ATP <-> Succinyl-CoA + ADP + Orthophosphate in the cytoplasmic. ATP + Succinate + CoA <=> ADP + Orthophosphate + Succinyl-CoA (EC 6.2.1.5), encoded by Afer_0320 or Afer_0319.
- Oxaloacetate + L-Glutamate <-> L-Aspartate + 2-Oxoglutarate in the cytoplasmic. L-Glutamate + Oxaloacetate <=> 2-Oxoglutarate + L-Aspartate, no gene assigned.
- Glyoxylate + H2O + Acetyl-CoA -> (S)-Malate + CoA in the cytoplasmic. Acetyl-CoA + H2O + Glyoxylate => (S)-Malate + CoA (EC 2.3.3.9), no gene assigned.
- (S)-Malate + NADP+ -> NADPH + CO2 + Pyruvate + H+ in the cytoplasmic. (S)-Malate + NADP+ => Pyruvate + CO2 + NADPH + H+ (EC 1.1.1.40), encoded by Afer_1947 or Afer_0622.
- CoA + NAD+ + Pyruvate -> CO2 + NADH + Acetyl-CoA + H+ in the cytoplasmic. Pyruvate + CoA + NAD+ => Acetyl-CoA + CO2 + NADH + H+ (EC 1.2.4.1, 2.3.1.12, 1.8.1.4), encoded by Afer_0824 or Afer_0713 or Afer_0825 or Afer_0717 or Afer_0826 or Afer_0823 or Afer_0293.
- L-Serine + Acetyl-CoA -> O-Acetyl-L-serine + CoA in the cytoplasmic. L-Serine + Acetyl-CoA => O-Acetyl-L-serine + CoA (EC 6.2.1.63), no gene assigned.
- O-Acetyl-L-serine + Hydrogen sulfide -> L-Cysteine + Acetate in the cytoplasmic. O-Acetyl-L-serine + Hydrogen sulfide => L-Cysteine + Acetate (EC 2.5.1.65, 2.5.1.47), encoded by Afer_1336 or Afer_0269.
- Acetate + CoA + ATP -> Diphosphate + AMP + Acetyl-CoA in the cytoplasmic. ATP + Acetate + CoA => AMP + Diphosphate + Acetyl-CoA (EC 6.2.1.1), encoded by Afer_1286 or Afer_1149 or Afer_1641.
- 2 Acetyl-CoA <-> Acetoacetyl-CoA + CoA in the cytoplasmic. 2 Acetyl-CoA <=> CoA + Acetoacetyl-CoA (EC 2.3.1.9, 2.3.1.16), encoded by Afer_0106.
- (S)-3-Hydroxybutanoyl-CoA + NAD+ <-> Acetoacetyl-CoA + NADH + H+ in the cytoplasmic. (S)-3-Hydroxybutanoyl-CoA + NAD+ <=> Acetoacetyl-CoA + NADH + H+ (EC 1.1.1.35), encoded by Afer_1779 or Afer_0715 or Afer_0222 or Afer_1527 or Afer_1375.
- ATP + HCO3- + Acetyl-CoA + H+ -> ADP + Orthophosphate + Malonyl-CoA in the cytoplasmic. ATP + Acetyl-CoA + HCO3- => ADP + Orthophosphate + Malonyl-CoA (EC 6.4.1.2), encoded by Afer_0730 or Afer_1032.
- Orthophosphate + ATP + Pyruvate <-> Diphosphate + Phosphoenolpyruvate + AMP in the cytoplasmic. ATP + Pyruvate + Orthophosphate <=> AMP + Phosphoenolpyruvate + Diphosphate (EC 2.7.9.1), encoded by Afer_1262.
- ADP + Phosphoenolpyruvate -> ATP + Pyruvate in the cytoplasmic. ADP + Phosphoenolpyruvate => ATP + Pyruvate (EC 2.7.1.40), encoded by Afer_1114.
- (S)-Malate <-> Fumarate + H2O in the cytoplasmic. (S)-Malate <=> Fumarate + H2O (EC 4.2.1.2), encoded by Afer_1786.
- Oxaloacetate + NADH + H+ <-> (S)-Malate + NAD+ in the cytoplasmic. NADH + Oxaloacetate + H+ <=> NAD+ + (S)-Malate (EC 1.1.1.37), encoded by Afer_1880.
- Isocitrate <-> Glyoxylate + Succinate in the cytoplasmic. Isocitrate <=> Succinate + Glyoxylate (EC 4.1.3.1), no gene assigned.
- NAD+ + D-Glycerate <-> NADH + Hydroxypyruvate + H+ in the cytoplasmic. D-Glycerate + NAD+ <=> Hydroxypyruvate + NADH + H+ (EC 1.1.1.81, 1.1.1.29, 1.1.1.26), no gene assigned.
- alpha-D-Glucose + ATP -> ADP + alpha-D-Glucose 6-phosphate in the cytoplasmic. ATP + alpha-D-Glucose => ADP + alpha-D-Glucose 6-phosphate (EC 2.7.1.2, 2.7.1.1), encoded by Afer_0497.
- alpha-D-Glucose 6-phosphate <-> beta-D-Fructose 6-phosphate in the cytoplasmic. alpha-D-Glucose 6-phosphate <=> beta-D-Fructose 6-phosphate (EC 5.3.1.9), encoded by Afer_1766 or Afer_1008.
- D-Glyceraldehyde 3-phosphate + beta-D-Fructose 6-phosphate <-> D-Erythrose 4-phosphate + D-Xylulose 5-phosphate in the cytoplasmic. beta-D-Fructose 6-phosphate + D-Glyceraldehyde 3-phosphate <=> D-Erythrose 4-phosphate + D-Xylulose 5-phosphate (EC 2.2.1.1), encoded by Afer_0166.
- D-Glyceraldehyde 3-phosphate + D-Fructose 6-phosphate <-> D-Erythrose 4-phosphate + D-Xylulose 5-phosphate in the cytoplasmic. D-Fructose 6-phosphate + D-Glyceraldehyde 3-phosphate <=> D-Erythrose 4-phosphate + D-Xylulose 5-phosphate (EC 2.2.1.1), encoded by Afer_0166.
- D-Glyceraldehyde 3-phosphate + Sedoheptulose 7-phosphate <-> D-Erythrose 4-phosphate + beta-D-Fructose 6-phosphate in the cytoplasmic. Sedoheptulose 7-phosphate + D-Glyceraldehyde 3-phosphate <=> D-Erythrose 4-phosphate + beta-D-Fructose 6-phosphate (EC 2.2.1.2), encoded by Afer_1009.
- D-Erythrose 4-phosphate + Glycerone phosphate <-> Sedoheptulose 1,7-bisphosphate in the cytoplasmic. D-Erythrose 4-phosphate + Glycerone phosphate <=> Sedoheptulose 1,7-bisphosphate (EC 4.1.2.13), encoded by Afer_0177.
- Sedoheptulose 1,7-bisphosphate + H2O -> Sedoheptulose 7-phosphate + Orthophosphate in the cytoplasmic. Sedoheptulose 1,7-bisphosphate + H2O => Sedoheptulose 7-phosphate + Orthophosphate (EC 3.1.3.11, 3.1.3.37), encoded by Afer_0166 or Afer_1792.
- D-Glyceraldehyde 3-phosphate + Sedoheptulose 7-phosphate <-> D-Ribose 5-phosphate + D-Xylulose 5-phosphate in the cytoplasmic. Sedoheptulose 7-phosphate + D-Glyceraldehyde 3-phosphate <=> D-Ribose 5-phosphate + D-Xylulose 5-phosphate (EC 2.2.1.1), encoded by Afer_0166.
- D-Ribose 5-phosphate <-> D-Ribulose 5-phosphate in the cytoplasmic. D-Ribose 5-phosphate <=> D-Ribulose 5-phosphate (EC 5.3.1.6), encoded by Afer_1196.
- D-Ribulose 5-phosphate + ATP <-> D-Ribulose 1,5-bisphosphate + ADP in the cytoplasmic. ATP + D-Ribulose 5-phosphate <=> ADP + D-Ribulose 1,5-bisphosphate (EC 2.7.1.19), encoded by Afer_0167.
- D-Ribulose 1,5-bisphosphate + CO2 + H2O -> 2 3-Phospho-D-glycerate in the cytoplasmic. D-Ribulose 1,5-bisphosphate + CO2 + H2O => 2 3-Phospho-D-glycerate (EC 4.1.1.39), encoded by Afer_0119 or Afer_0120.
- ATP + 3-Phospho-D-glycerate <-> 3-Phospho-D-glyceroyl phosphate + ADP in the cytoplasmic. ATP + 3-Phospho-D-glycerate <=> ADP + 3-Phospho-D-glyceroyl phosphate (EC 2.7.2.3), encoded by Afer_0850.
- 3-Phospho-D-glyceroyl phosphate + NADH + H+ <-> D-Glyceraldehyde 3-phosphate + Orthophosphate + NAD+ in the cytoplasmic. NADH + H+ + 3-Phospho-D-glyceroyl phosphate <=> Orthophosphate + NAD+ + D-Glyceraldehyde 3-phosphate (EC 1.2.1.59, 1.2.1.12), encoded by Afer_0849.
- D-Glyceraldehyde 3-phosphate <-> Glycerone phosphate in the cytoplasmic. D-Glyceraldehyde 3-phosphate <=> Glycerone phosphate (EC 5.3.1.1), encoded by Afer_0851.
- D-Glyceraldehyde 3-phosphate + Glycerone phosphate <-> D-Fructose 1,6-bisphosphate in the cytoplasmic. Glycerone phosphate + D-Glyceraldehyde 3-phosphate <=> D-Fructose 1,6-bisphosphate (EC 4.1.2.13), encoded by Afer_0177.
- D-Fructose 1,6-bisphosphate + H2O -> Orthophosphate + D-Fructose 6-phosphate in the cytoplasmic. D-Fructose 1,6-bisphosphate + H2O => D-Fructose 6-phosphate + Orthophosphate (EC 3.1.3.11), encoded by Afer_0166 or Afer_1792.
- beta-D-Fructose 1,6-bisphosphate <-> D-Glyceraldehyde 3-phosphate + Glycerone phosphate in the cytoplasmic. beta-D-Fructose 1,6-bisphosphate <=> Glycerone phosphate + D-Glyceraldehyde 3-phosphate (EC 4.1.2.13), encoded by Afer_0177 or Afer_0895.
- 2-Phospho-D-glycerate <-> 3-Phospho-D-glycerate in the cytoplasmic. 2-Phospho-D-glycerate <=> 3-Phospho-D-glycerate (EC 5.4.2.12, 5.4.2.11), encoded by Afer_1959.
- D-Xylulose 5-phosphate <-> D-Ribulose 5-phosphate in the cytoplasmic. D-Xylulose 5-phosphate <=> D-Ribulose 5-phosphate (EC 5.1.3.1), encoded by Afer_0165.
- D-Ribose 5-phosphate + ATP <-> AMP + 5-Phospho-alpha-D-ribose 1-diphosphate in the cytoplasmic. ATP + D-Ribose 5-phosphate <=> AMP + 5-Phospho-alpha-D-ribose 1-diphosphate (EC 2.7.6.1), encoded by Afer_1597.
- NADP+ + Formate -> NADPH + CO2 + H+ in the cytoplasmic. Formate + NADP+ => CO2 + NADPH + H+ (EC 1.17.1.10), encoded by Afer_0834.
- (S)-3-Hydroxybutanoyl-CoA <-> H2O + Crotonoyl-CoA in the cytoplasmic. (S)-3-Hydroxybutanoyl-CoA <=> Crotonoyl-CoA + H2O (EC 4.2.1.17), encoded by Afer_1375 or Afer_1373 or Afer_1374 or Afer_0222 or Afer_1527 or Afer_0587 or Afer_1779.
- NADPH + Crotonoyl-CoA + H+ -> NADP+ + Butanoyl-CoA in the cytoplasmic. Crotonoyl-CoA + NADPH + H+ => Butanoyl-CoA + NADP+ (EC 1.3.1.86), encoded by Afer_0105.
- FAD + Butanoyl-CoA -> FADH2 + Crotonoyl-CoA in the cytoplasmic. Butanoyl-CoA + FAD => FADH2 + Crotonoyl-CoA (EC 1.3.8.1, 1.3.8.7, 1.3.3.6), encoded by Afer_0305.
- NADP+ + beta-D-Glucose 6-phosphate -> D-Glucono-1,5-lactone 6-phosphate + NADPH + H+ in the cytoplasmic. beta-D-Glucose 6-phosphate + NADP+ => D-Glucono-1,5-lactone 6-phosphate + NADPH + H+ (EC 1.1.1.49, 1.1.1.363), encoded by Afer_1521 or Afer_0496.
- D-Glucono-1,5-lactone 6-phosphate + H2O -> 6-Phospho-D-gluconate in the cytoplasmic. D-Glucono-1,5-lactone 6-phosphate + H2O => 6-Phospho-D-gluconate (EC 3.1.1.31), encoded by Afer_0901.
- 6-Phospho-D-gluconate + NAD+ -> D-Ribulose 5-phosphate + CO2 + NADH + H+ in the cytoplasmic. 6-Phospho-D-gluconate + NAD+ => D-Ribulose 5-phosphate + CO2 + NADH + H+ (EC 1.1.1.343, 1.1.1.351), encoded by Afer_1093.
- NADP+ + 6-Phospho-D-gluconate -> D-Ribulose 5-phosphate + NADPH + CO2 + H+ in the cytoplasmic. 6-Phospho-D-gluconate + NADP+ => D-Ribulose 5-phosphate + CO2 + NADPH + H+ (EC 1.1.1.44, 1.1.1.351), encoded by Afer_1093.
- 2 Hydrogen peroxide -> Oxygen + 2 H2O in the cytoplasmic. 2 Hydrogen peroxide => Oxygen + 2 H2O (EC 1.11.1.21, 1.11.1.6), encoded by Afer_0295.
- (R)-Methylmalonyl-CoA <-> (S)-Methylmalonyl-CoA in the cytoplasmic. (R)-Methylmalonyl-CoA <=> (S)-Methylmalonyl-CoA (EC 5.1.99.1), encoded by Afer_0104.
- 5-Methyltetrahydrofolate + NAD+ <-> 5,10-Methylenetetrahydrofolate + NADH + H+ in the cytoplasmic. 5-Methyltetrahydrofolate + NAD+ <=> 5,10-Methylenetetrahydrofolate + NADH + H+ (EC 1.5.1.20), encoded by Afer_0324.
- 5,10-Methylenetetrahydrofolate + Glycine + H2O <-> L-Serine + Tetrahydrofolate in the cytoplasmic. 5,10-Methylenetetrahydrofolate + Glycine + H2O <=> Tetrahydrofolate + L-Serine (EC 2.1.2.1), encoded by Afer_1805.
- Tetrahydrofolate + Glycine + NAD+ -> 5,10-Methylenetetrahydrofolate + Ammonia + CO2 + NADH + H+ in the cytoplasmic. Glycine + Tetrahydrofolate + NAD+ => 5,10-Methylenetetrahydrofolate + Ammonia + CO2 + NADH + H+ (EC 1.4.4.2, 2.1.2.10, 1.8.1.4), encoded by Afer_0717 or Afer_1119 or Afer_1118 or Afer_0293 or Afer_0826 or Afer_1120.
- 5,10-Methylenetetrahydrofolate + NADP+ <-> NADPH + 5,10-Methenyltetrahydrofolate in the cytoplasmic. 5,10-Methylenetetrahydrofolate + NADP+ <=> 5,10-Methenyltetrahydrofolate + NADPH (EC 1.5.1.5), encoded by Afer_0323.
- 5,10-Methenyltetrahydrofolate + H2O <-> 10-Formyltetrahydrofolate + H+ in the cytoplasmic. 5,10-Methenyltetrahydrofolate + H2O <=> 10-Formyltetrahydrofolate + H+ (EC 3.5.4.9), encoded by Afer_0323.
- Propanoyl-CoA + ATP + HCO3- + H+ -> ADP + Orthophosphate + (S)-Methylmalonyl-CoA in the cytoplasmic. ATP + Propanoyl-CoA + HCO3- => ADP + Orthophosphate + (S)-Methylmalonyl-CoA (EC 6.4.1.3), encoded by Afer_1346 or Afer_1031 or Afer_0231 or (Afer_1346 and Afer_0730) or (Afer_1346 and Afer_1032) or (Afer_0730 and Afer_0231) or (Afer_1032 and Afer_0231) or (Afer_0730 and Afer_0582) or (Afer_1032 and Afer_0582).
- Glycolate + Oxygen -> Glyoxylate + Hydrogen peroxide in the cytoplasmic. Glycolate + Oxygen => Glyoxylate + Hydrogen peroxide (EC 1.1.3.15), encoded by Afer_2002.
- ATP + D-Glycerate -> ADP + 3-Phospho-D-glycerate in the cytoplasmic. ATP + D-Glycerate => ADP + 3-Phospho-D-glycerate (EC 2.7.1.31), encoded by Afer_0572.
- Glycerone + ATP -> ADP + Glycerone phosphate in the cytoplasmic. ATP + Glycerone => ADP + Glycerone phosphate (EC 2.7.1.29), encoded by Afer_0877.
- O-Phospho-L-serine + H2O -> L-Serine + Orthophosphate in the cytoplasmic. O-Phospho-L-serine + H2O => L-Serine + Orthophosphate (EC 3.1.3.3), encoded by Afer_0894.
- H2O + beta-D-Fructose 1,6-bisphosphate -> Orthophosphate + beta-D-Fructose 6-phosphate in the cytoplasmic. beta-D-Fructose 1,6-bisphosphate + H2O => beta-D-Fructose 6-phosphate + Orthophosphate (EC 3.1.3.11), encoded by Afer_1792.
- beta-D-Glucose 6-phosphate + NAD+ -> D-Glucono-1,5-lactone 6-phosphate + NADH + H+ in the cytoplasmic. beta-D-Glucose 6-phosphate + NAD+ => D-Glucono-1,5-lactone 6-phosphate + NADH + H+ (EC 1.1.1.388, 1.1.1.363), encoded by Afer_1521 or Afer_0496.

Genes: Afer_1589, Afer_1947, Afer_0622, Afer_1286, Afer_1149, Afer_1641, Afer_0167, Afer_0850, Afer_0717, Afer_1119, Afer_1118, Afer_0293, Afer_0826, Afer_1120, Afer_0166, Afer_1336, Afer_0269, Afer_0849, Afer_0497, Afer_0323, Afer_0119, Afer_0120, Afer_1196, Afer_1835, Afer_0101, Afer_1766, Afer_1008, Afer_0834, Afer_1959, Afer_1375, Afer_1373, Afer_1374, Afer_0222, Afer_1527, Afer_0587, Afer_1779, Afer_0165, Afer_0851, Afer_1786, Afer_1114, Afer_0726, Afer_0223, Afer_1791, Afer_0106, Afer_1521, Afer_0496, Afer_1009, Afer_0295, Afer_1093, Afer_1792, Afer_0824, Afer_0713, Afer_0825, Afer_0823, Afer_0305, Afer_0730, Afer_1032, Afer_0104, Afer_0324, Afer_0105, Afer_0177, Afer_1732, Afer_0718, Afer_1346, Afer_1031, Afer_0231, Afer_0582, Afer_2002, Afer_1530, Afer_1408, Afer_1805, Afer_0901, Afer_1532, Afer_0572, Afer_1987, Afer_1450, Afer_0320, Afer_0319, Afer_0895, Afer_1881, Afer_0877, Afer_1262, Afer_1880, Afer_1597, Afer_0894, Afer_0715